Vitamin D metabolism in Homo sapiens
Subsystem of blankName (saracardoso/Metabolic_Models), a genome-scale metabolic model of Homo sapiens. It holds 28 reactions and 10 genes.

1. MAR02117, EC 1.14.13.-
   H+ + NADPH + O2 + vitamin D3 => calcidiol + H2O + NADP+  (mitochondria)
   Genes: CYP2E1 or CYP27A1
   Evidence: PMID 7937829 Closed in the default model.

2. MAR02138, EC 1.14.13.126
   calcidiol + H+ + NADPH + O2 => (24R)-24,25-dihydroxycalciol + H2O + NADP+  (mitochondria)
   Genes: CYP24A1
   Evidence: PMID 12466393, 12485911

3. MAR02140, EC 1.14.13.126
   (24R)-24,25-dihydroxycalciol + H+ + NADH + O2 => calcitetrol + H2O + NAD+  (mitochondria)
   Genes: CYP24A1 Closed in the default model.

4. MAR02143, EC 1.14.13.-
   calcitetrol + H+ + NADPH + O2 => 24-oxo-1alpha,25-dihydroxyvitamin D3 + 2 H2O + NADP+  (mitochondria)
   Genes: COQ6 or CYP2E1 or CYP4V2

5. MAR02145, EC 1.14.13.-
   24-oxo-1alpha,25-dihydroxyvitamin D3 + H+ + NADPH + O2 => 24-oxo-1alpha,23,25-trihydroxyvitamin D3 + H2O + NADP+  (mitochondria)
   Genes: COQ6 or CYP2E1 or CYP4V2
   Evidence: PMID 11012668

6. MAR08006
   (24R)-24,25-dihydroxycalciol + H+ + NADPH + O2 => calcitetrol + H2O + NADP+  (mitochondria) Closed in the default model.

7. RE1309M, EC 3.4.24.16
   (24R)-24,25-dihydroxycalciol + H+ + NADH + O2 => 23S,25,26-trihydroxyvitamin D3 + H2O + NAD+  (mitochondria)
   Genes: CYP24A1
   Evidence: PMID 11012668

8. MAR02134, EC 1.14.13.-
   23S,25,26-trihydroxyvitamin D3 + O2 => 25-hydroxyvitamin D3-26,23-lactol + H2O2  (mitochondria)
   Genes: COQ6 or CYP2E1 or CYP4V2
   Evidence: PMID 11012668

9. MAR02136, EC 1.14.13.-
   25-hydroxyvitamin D3-26,23-lactol + O2 => 25-hydroxyvitamin D3-26,23-lactone + H2O2  (mitochondria)
   Genes: COQ6 or CYP2E1 or CYP4V2
   Evidence: PMID 11012668

10. MAR08008
   calcidiol + H+ + NADPH + O2 => calcitriol + H2O + NADP+  (mitochondria)
   Genes: LRP2 and CUBN and CYP27B1 and GC Closed in the default model.

11. MAR02130, EC 1.14.13.-
   23s,25-dihydroxyvitamin D3 + H2O + NADP+ => calcidiol + H+ + NADPH + O2  (mitochondria)
   Genes: COQ6 or CYP2E1 or CYP4V2
   Evidence: PMID 11012668 Closed in the default model.

12. MAR02132, EC 1.14.13.-
   23s,25-dihydroxyvitamin D3 + H+ + NADH + O2 => 23S,25,26-trihydroxyvitamin D3 + H2O + NAD+  (mitochondria)
   Genes: COQ6 or CYP2E1 or CYP4V2
   Evidence: PMID 11012668 Closed in the default model.

13. MAR07996, EC 1.14.13.15
   H+ + NADPH + O2 + vitamin D2 => 25-hydroxyvitamin D2 + H2O + NADP+  (mitochondria)
   Genes: CYP27A1

14. MAR07999, EC 1.14.13.126
   25-hydroxyvitamin D2 + H+ + NADPH + O2 => 24R,25-dihyoxyvitamin D2 + H2O + NADP+  (mitochondria)
   Genes: CYP24A1

15. MAR08004
   25-hydroxyvitamin D2 + H+ + NADPH + O2 => 1-alpha,25-dihydroxyvitamin D2 + H2O + NADP+  (mitochondria)
   Genes: LRP2 and CUBN and CYP27B1 and GC Closed in the default model.

16. MAR08011
   previtamin D3 => provitamin D3  (cytosol) Closed in the default model.

17. MAR02114
   provitamin D3 => vitamin D3  (cytosol)

18. MAR02115, EC 1.14.13.159
   H+ + NADPH + O2 + vitamin D3 => calcidiol + H2O + NADP+  (cytosol)
   Genes: CYP2R1
   Evidence: PMID 15465040, 7937829

19. MAR02118, EC 1.14.13.13
   calcidiol + H+ + NADPH + O2 => calcitriol + H2O + NADP+  (cytosol)
   Genes: LRP2 and CUBN and CYP27B1 and GC
   Evidence: PMID 11856765, 12855575

20. MAR02129, EC 1.14.13.-
   calcidiol + H+ + NADPH + O2 => 23s,25-dihydroxyvitamin D3 + H2O + NADP+  (cytosol)
   Genes: COQ6 or CYP2E1 or CYP4V2
   Evidence: PMID 11012668

21. MAR02131, EC 1.14.13.-
   23s,25-dihydroxyvitamin D3 + H+ + NADH + O2 => 23S,25,26-trihydroxyvitamin D3 + H2O + NAD+  (cytosol)
   Genes: COQ6 or CYP2E1 or CYP4V2
   Evidence: PMID 11012668

22. MAR02133, EC 1.14.13.-
   23S,25,26-trihydroxyvitamin D3 + O2 => 25-hydroxyvitamin D3-26,23-lactol + H2O2  (cytosol)
   Genes: COQ6 or CYP2E1 or CYP4V2
   Evidence: PMID 11012668

23. MAR02135, EC 1.14.13.-
   25-hydroxyvitamin D3-26,23-lactol + O2 => 25-hydroxyvitamin D3-26,23-lactone + H2O2  (cytosol)
   Genes: COQ6 or CYP2E1 or CYP4V2
   Evidence: PMID 11012668

24. MAR02137, EC 1.14.13.126
   calcidiol + H+ + NADPH + O2 => (24R)-24,25-dihydroxycalciol + H2O + NADP+  (cytosol)
   Genes: CYP24A1
   Evidence: PMID 12466393, 12485911

25. MAR02139, EC 1.14.13.126
   (24R)-24,25-dihydroxycalciol + H+ + NADH + O2 => calcitetrol + H2O + NAD+  (cytosol)
   Genes: CYP24A1

26. MAR02142, EC 1.14.13.-
   calcitetrol + H+ + NADPH + O2 => 24-oxo-1alpha,25-dihydroxyvitamin D3 + 2 H2O + NADP+  (cytosol)
   Genes: COQ6 or CYP2E1 or CYP4V2

27. MAR02144, EC 1.14.13.-
   24-oxo-1alpha,25-dihydroxyvitamin D3 + H+ + NADPH + O2 => 24-oxo-1alpha,23,25-trihydroxyvitamin D3 + H2O + NADP+  (cytosol)
   Genes: COQ6 or CYP2E1 or CYP4V2
   Evidence: PMID 11012668

28. MAR08014
   previtamin D3 => vitamin D3  (cytosol) Closed in the default model.

Genes: CYP2R1, CYP2E1, CYP27A1, LRP2, CUBN, CYP27B1, GC, COQ6, CYP4V2, CYP24A1